Sulfur cycle - Cupriavidus necator N-1
KEGG pathway cnc01320
Organism: Cupriavidus necator N-1 (Prokaryotes > Bacteria > Betaproteobacteria > Cupriavidus)
Projected from a reference pathway through KEGG orthologs, so not all of it need apply to this organism.
Class: Pathway map

[Assimilatory sulfate reduction, sulfate => H2S (module M00176, complete in this genome)]
Step 1: Sulfate => Adenylyl sulfate. ATP + Sulfate <=> Diphosphate + Adenylyl sulfate (R00529, EC 2.7.7.4). Catalysed by bifunctional enzyme CysN/CysC: cysN (CNE_2c05710); sulfate adenylyltransferase subunit 1: cysN (CNE_1c29450); sulfate adenylyltransferase subunit 2: cysD (CNE_1c29460), cysD (CNE_2c05720).
Step 2: Adenylyl sulfate => 3'-Phosphoadenylyl sulfate. ATP + Adenylyl sulfate <=> ADP + 3'-Phosphoadenylyl sulfate (R00509, EC 2.7.1.25). Catalysed by bifunctional enzyme CysN/CysC: cysN.
Step 3: 3'-Phosphoadenylyl sulfate => Sulfite. Thioredoxin + 3'-Phosphoadenylyl sulfate <=> Thioredoxin disulfide + Sulfite + Adenosine 3',5'-bisphosphate (R02021, EC 1.8.4.8). Catalysed by phosphoadenosine phosphosulfate reductase: cysH (CNE_1c29470).
Step 4: Sulfite => Hydrogen sulfide. Hydrogen sulfide + 3 NADP+ + 3 H2O <=> Sulfite + 3 NADPH + 3 H+ (R00858, EC 1.8.1.2). Catalysed by sulfite reductase (NADPH) flavoprotein alpha-component: cysJ (CNE_2c23990); sulfite reductase (NADPH) hemoprotein beta-component: sir (CNE_1c16560), cysI (CNE_1c29490).

[Further reactions]
  Thiosulfate => Sulfate. Thiosulfate + 5 H2O + 8 Ferricytochrome c <=> 2 Sulfate + 8 Ferrocytochrome c + 10 H+ (R10151). Catalysed by L-cysteine S-thiosulfotransferase: soxA (CNE_1c35160); L-cysteine S-thiosulfotransferase: soxX (CNE_1c35150); S-sulfosulfanyl-L-cysteine sulfohydrolase: CNE_1c35130; sulfane dehydrogenase subunit SoxC: soxC (CNE_1c35220), soxC (CNE_2c22000); sulfur-oxidizing protein SoxY: soxY (CNE_1c35190), CNE_2c10060; sulfur-oxidizing protein SoxZ: soxZ (CNE_1c35180); S-disulfanyl-L-cysteine oxidoreductase SoxD: soxD (CNE_1c35210), CNE_2c21990.
  Hydrogen sulfide => Sulfur. Hydrogen sulfide + 2 Ferricytochrome c <=> Sulfur + 2 Ferrocytochrome c + 2 H+ (R09499, EC 1.8.2.3). Catalysed by sulfide dehydrogenase [flavocytochrome c] flavoprotein chain: fccB (CNE_1c35250); cytochrome subunit of sulfide dehydrogenase: CNE_1c35260.
  Hydrogen sulfide => L-Cysteine. O-Acetyl-L-serine + Hydrogen sulfide <=> L-Cysteine + Acetate (R00897, EC 2.5.1.47). Catalysed by cysteine synthase: cysK (CNE_1c18810), CNE_1c25280, cysK (CNE_2c23430).

[Modules complete in this genome]
  Cysteine biosynthesis, serine => cysteine (M00021)
  Assimilatory sulfate reduction, sulfate => H2S (M00176)
  Sulfur oxidation, SOX system, thiosulfate => sulfate (M00595)
  Sulfide oxidation, sulfide => sulfur (M00985)
